A KEGG organism pathway
Organism: Pectobacterium aquaticum (Prokaryotes > Bacteria > Enterobacteria > Pectobacterium) (part 1 of 2)
The steps and any description are KEGG's general ones. This genome's genes are matched to them by orthology.

Reaction sequence 1
1. beta-D-Glucose 6-phosphate <=> D-Glucono-1,5-lactone 6-phosphate. beta-D-Glucose 6-phosphate + NADP+ <=> D-Glucono-1,5-lactone 6-phosphate + NADPH + H+ (R02736, EC 1.1.1.363, 1.1.1.49). Catalysed by glucose-6-phosphate 1-dehydrogenase: zwf (DMB82_0011780). Alternatively: beta-D-Glucose 6-phosphate + NAD+ <=> D-Glucono-1,5-lactone 6-phosphate + NADH + H+ (R10907, EC 1.1.1.363). Catalysed by glucose-6-phosphate 1-dehydrogenase: zwf.
2. D-Glucono-1,5-lactone 6-phosphate <=> 6-Phospho-D-gluconate. D-Glucono-1,5-lactone 6-phosphate + H2O <=> 6-Phospho-D-gluconate (R02035, EC 3.1.1.31). Catalysed by 6-phosphogluconolactonase: DMB82_0004795, pgl (DMB82_0013980).
3. 6-Phospho-D-gluconate <=> D-Ribulose 5-phosphate. 6-Phospho-D-gluconate + NADP+ <=> D-Ribulose 5-phosphate + CO2 + NADPH + H+ (R01528, EC 1.1.1.44). Catalysed by 6-phosphogluconate dehydrogenase: gndA (DMB82_0013740). Alternatively: 6-Phospho-D-gluconate + NAD+ <=> D-Ribulose 5-phosphate + CO2 + NADH + H+ (R10221, EC 1.1.1.343). Catalysed by 6-phosphogluconate dehydrogenase: gndA.
4. D-Ribulose 5-phosphate <=> D-Xylulose 5-phosphate (R01529, EC 5.1.3.1). Catalysed by ribulose-phosphate 3-epimerase: rpe (DMB82_0018650).
5. From the product of step 3: D-Ribulose 5-phosphate <=> D-Ribose 5-phosphate. D-Ribose 5-phosphate <=> D-Ribulose 5-phosphate (R01056, EC 5.3.1.6). Catalysed by ribose 5-phosphate isomerase A: rpiA (DMB82_0017590); ribose 5-phosphate isomerase B: rpiB (DMB82_0016450).
6. D-Ribose 5-phosphate + D-Xylulose 5-phosphate <=> Sedoheptulose 7-phosphate + D-Glyceraldehyde 3-phosphate. Sedoheptulose 7-phosphate + D-Glyceraldehyde 3-phosphate <=> D-Ribose 5-phosphate + D-Xylulose 5-phosphate (R01641, EC 2.2.1.1). Catalysed by transketolase: tkt (DMB82_0017690).
7. Sedoheptulose 7-phosphate + D-Glyceraldehyde 3-phosphate <=> D-Erythrose 4-phosphate + D-Fructose 6-phosphate (R08575, EC 2.2.1.2). Catalysed by transaldolase: tal (DMB82_0016455), tal (DMB82_0017495).
8. D-Erythrose 4-phosphate + D-Xylulose 5-phosphate <=> D-Fructose 6-phosphate + D-Glyceraldehyde 3-phosphate. D-Fructose 6-phosphate + D-Glyceraldehyde 3-phosphate <=> D-Erythrose 4-phosphate + D-Xylulose 5-phosphate (R01067, EC 2.2.1.1). Catalysed by transketolase: tkt.
9. D-Fructose 6-phosphate <=> alpha-D-Glucose 6-phosphate. alpha-D-Glucose 6-phosphate <=> D-Fructose 6-phosphate (R13199, EC 5.3.1.9). Catalysed by glucose-6-phosphate isomerase: pgi (DMB82_0018035).
10. alpha-D-Glucose 6-phosphate <=> beta-D-Glucose 6-phosphate (R02739, EC 5.1.3.15, 5.3.1.9). Catalysed by glucose-6-phosphate 1-epimerase: DMB82_0011190; glucose-6-phosphate isomerase: pgi.

Reaction sequence 2
1. D-Galacturonate <=> D-Tagaturonate (R01983, EC 5.3.1.12). Catalysed by glucuronate isomerase: uxaC (DMB82_0003045).
2. D-Tagaturonate <=> D-Altronate. D-Altronate + NAD+ <=> D-Tagaturonate + NADH + H+ (R02555, EC 1.1.1.58). Catalysed by tagaturonate reductase: DMB82_0000295, DMB82_0003050.
3. D-Altronate <=> 2-Dehydro-3-deoxy-D-gluconate. D-Altronate <=> 2-Dehydro-3-deoxy-D-gluconate + H2O (R01540, EC 4.2.1.7). Catalysed by altronate hydrolase: DMB82_0003055.
4. 2-Dehydro-3-deoxy-D-gluconate <=> 2-Dehydro-3-deoxy-6-phospho-D-gluconate. ATP + 2-Dehydro-3-deoxy-D-gluconate <=> ADP + 2-Dehydro-3-deoxy-6-phospho-D-gluconate (R01541, EC 2.7.1.45). Catalysed by 2-dehydro-3-deoxygluconokinase: DMB82_0000370.
5. 2-Dehydro-3-deoxy-6-phospho-D-gluconate <=> Pyruvate + D-Glyceraldehyde 3-phosphate. 2-Dehydro-3-deoxy-6-phospho-D-gluconate <=> D-Glyceraldehyde 3-phosphate + Pyruvate (R05605, EC 4.1.2.14). Catalysed by 2-dehydro-3-deoxyphosphogluconate aldolase / (4S)-4-hydroxy-2-oxoglutarate aldolase: DMB82_0011775.

Reaction sequence 3
1. Sulfate <=> Adenylyl sulfate. ATP + Sulfate <=> Diphosphate + Adenylyl sulfate (R00529, EC 2.7.7.4). Catalysed by sulfate adenylyltransferase subunit 1: cysN (DMB82_0004595); sulfate adenylyltransferase subunit 2: cysD (DMB82_0004590).
2. Adenylyl sulfate <=> 3'-Phosphoadenylyl sulfate. ATP + Adenylyl sulfate <=> ADP + 3'-Phosphoadenylyl sulfate (R00509, EC 2.7.1.25). Catalysed by adenylylsulfate kinase: cysC (DMB82_0004600).
3. 3'-Phosphoadenylyl sulfate <=> Sulfite. Thioredoxin + 3'-Phosphoadenylyl sulfate <=> Thioredoxin disulfide + Sulfite + Adenosine 3',5'-bisphosphate (R02021, EC 1.8.4.8). Catalysed by phosphoadenosine phosphosulfate reductase: DMB82_0004580.
4. Sulfite <=> Hydrogen sulfide. Hydrogen sulfide + 3 NADP+ + 3 H2O <=> Sulfite + 3 NADPH + 3 H+ (R00858, EC 1.8.1.2). Catalysed by sulfite reductase (NADPH) flavoprotein alpha-component: cysJ (DMB82_0004570); sulfite reductase (NADPH) hemoprotein beta-component: cysI (DMB82_0004575).

Reaction sequence 4
1. Nitrate => Nitrite. Nitrite + Acceptor + H2O <=> Nitrate + Reduced acceptor (R00798, EC 1.7.99.-). Catalysed by nitrate reductase / nitrite oxidoreductase, alpha subunit: DMB82_0010075; nitrate reductase / nitrite oxidoreductase, beta subunit: narH (DMB82_0010080); assimilatory nitrate reductase catalytic subunit: DMB82_0007645; nitrate reductase gamma subunit: narI (DMB82_0010090); nitrate reductase (cytochrome): napA (DMB82_0009580); nitrate reductase (cytochrome), electron transfer subunit: napB (DMB82_0009565). Alternatively: Nitrate + Hydroquinone <=> Nitrite + Quinone + H2O (R09497, EC 1.7.5.1). Catalysed by nitrate reductase / nitrite oxidoreductase, alpha subunit: DMB82_0010075; nitrate reductase / nitrite oxidoreductase, beta subunit: narH; nitrate reductase gamma subunit: narI. Alternatively: 2 Ferrocytochrome + Nitrate <=> 2 Ferricytochrome + Nitrite + H2O (R03071, EC 1.9.6.1). Catalysed by nitrate reductase (cytochrome): napA.
2. Nitrite <=> Ammonia. Ammonia + 3 NAD+ + 2 H2O <=> Nitrite + 3 NADH + 3 H+ (R00787, EC 1.7.1.15, 1.7.1.4). Catalysed by nitrite reductase [NAD(P)H]: nirB (DMB82_0007640); nitrite reductase (NADH) large subunit: nirB (DMB82_0018615); nitrite reductase (NADH) small subunit: nirD (DMB82_0018620). Alternatively: Ammonia + 2 H2O + 6 Ferricytochrome c <=> Nitrite + 6 Ferrocytochrome c + 6 H+ (R05712, EC 1.7.2.2). Catalysed by nitrite reductase (cytochrome c-552): nrfA (DMB82_0009480).

Reaction sequence 5
1. Acetyl-CoA <=> Acetyl phosphate. Acetyl-CoA + Orthophosphate <=> CoA + Acetyl phosphate (R00230, EC 2.3.1.8). Catalysed by phosphate acetyltransferase: pta (DMB82_0007380).
2. Acetyl phosphate <=> Acetate. ATP + Acetate <=> ADP + Acetyl phosphate (R00315, EC 2.7.2.1). Catalysed by acetate kinase: ackA (DMB82_0007385).

Reaction sequence 6
1. Phosphoenolpyruvate + CO2 <=> Oxaloacetate. Orthophosphate + Oxaloacetate <=> H2O + Phosphoenolpyruvate + CO2 (R00345, EC 4.1.1.31). Catalysed by phosphoenolpyruvate carboxylase: ppc (DMB82_0019445).
2. Oxaloacetate <=> (S)-Malate. (S)-Malate + NAD+ <=> Oxaloacetate + NADH + H+ (R00342, EC 1.1.1.37). Catalysed by malate dehydrogenase: mdh (DMB82_0003440).

Reaction sequence 7 (genes listed for only part of it)
1. CO2 + D-Ribulose 1,5-bisphosphate <=> 3-Phospho-D-glycerate. Reaction R00024. No gene is listed for this step.
2. 3-Phospho-D-glycerate <=> 3-Phospho-D-glyceroyl phosphate. ATP + 3-Phospho-D-glycerate <=> ADP + 3-Phospho-D-glyceroyl phosphate (R01512, EC 2.7.2.3). Catalysed by phosphoglycerate kinase: pgk (DMB82_0017680).
3. 3-Phospho-D-glyceroyl phosphate <=> D-Glyceraldehyde 3-phosphate. D-Glyceraldehyde 3-phosphate + Orthophosphate + NAD+ <=> 3-Phospho-D-glyceroyl phosphate + NADH + H+ (R01061, EC 1.2.1.12). Catalysed by glyceraldehyde 3-phosphate dehydrogenase (phosphorylating): gapA (DMB82_0011185).
4. D-Glyceraldehyde 3-phosphate <=> Glycerone phosphate (R01015, EC 5.3.1.1). Catalysed by triosephosphate isomerase (TIM): tpiA (DMB82_0000680), DMB82_0016435.
5. D-Glyceraldehyde 3-phosphate + Glycerone phosphate <=> D-Fructose 1,6-bisphosphate. D-Fructose 1,6-bisphosphate <=> Glycerone phosphate + D-Glyceraldehyde 3-phosphate (R01068, EC 4.1.2.13). Catalysed by fructose-bisphosphate aldolase, class II: fbaA (DMB82_0017675).
6. D-Fructose 1,6-bisphosphate <=> D-Fructose 6-phosphate. D-Fructose 1,6-bisphosphate + H2O <=> D-Fructose 6-phosphate + Orthophosphate (R00762, EC 3.1.3.11). Catalysed by fructose-1,6-bisphosphatase II: glpX (DMB82_0000725); fructose-1,6-bisphosphatase I: fbp (DMB82_0017750).
7. D-Fructose 6-phosphate + D-Glyceraldehyde 3-phosphate <=> D-Erythrose 4-phosphate + D-Xylulose 5-phosphate. Reaction R01067 (tkt), as in step 8 of reaction sequence 1.
8. D-Erythrose 4-phosphate + Glycerone phosphate <=> Sedoheptulose 1,7-bisphosphate. Sedoheptulose 1,7-bisphosphate <=> Glycerone phosphate + D-Erythrose 4-phosphate (R01829, EC 4.1.2.13). Catalysed by fructose-bisphosphate aldolase, class II: fbaA.
9. From the product of step 7: D-Erythrose 4-phosphate + D-Fructose 6-phosphate <=> Sedoheptulose 7-phosphate + D-Glyceraldehyde 3-phosphate. Reaction R08575 (tal), as in step 7 of reaction sequence 1.
10. From the product of step 8: Sedoheptulose 1,7-bisphosphate <=> Sedoheptulose 7-phosphate. Reaction R01845. No gene is listed for this step.
11. Sedoheptulose 7-phosphate + D-Glyceraldehyde 3-phosphate <=> D-Ribose 5-phosphate + D-Xylulose 5-phosphate. Reaction R01641 (tkt), as in step 6 of reaction sequence 1.
12. D-Ribose 5-phosphate <=> D-Ribulose 5-phosphate. Reaction R01056 (rpiA, rpiB), as in step 5 of reaction sequence 1.
13. From the product of step 11: D-Xylulose 5-phosphate <=> D-Ribulose 5-phosphate. Reaction R01529 (rpe), as in step 4 of reaction sequence 1.
14. D-Ribulose 5-phosphate <=> D-Ribulose 1,5-bisphosphate. ATP + D-Ribulose 5-phosphate <=> ADP + D-Ribulose 1,5-bisphosphate (R01523, EC 2.7.1.19). Catalysed by phosphoribulokinase: DMB82_0018530.

Reaction sequence 8 (genes listed for only part of it)
1. Acetyl-CoA <=> Pyruvate. Reaction R01196 or R10866. No gene is listed for this step.
2. Pyruvate <=> Phosphoenolpyruvate. ATP + Pyruvate + H2O <=> AMP + Phosphoenolpyruvate + Orthophosphate (R00199, EC 2.7.9.2). Catalysed by pyruvate, water dikinase: ppsA (DMB82_0009305).
3. Phosphoenolpyruvate <=> Oxaloacetate. Reaction R00345 (ppc), as in step 1 of reaction sequence 6.
4. Oxaloacetate <=> (S)-Malate. Reaction R00342 (mdh), as in step 2 of reaction sequence 6.
5. (S)-Malate <=> Fumarate. (S)-Malate <=> Fumarate + H2O (R01082, EC 4.2.1.2). Catalysed by fumarate hydratase, class I: DMB82_0016215; fumarate hydratase, class II: fumC (DMB82_0010810).
6. Fumarate <=> Succinate. Quinone + Succinate <=> Hydroquinone + Fumarate (R02164, EC 1.3.5.1). Catalysed by succinate dehydrogenase flavoprotein subunit: sdhA (DMB82_0014255); succinate dehydrogenase iron-sulfur subunit: DMB82_0014250; succinate dehydrogenase cytochrome b subunit: sdhC (DMB82_0014265); succinate dehydrogenase membrane anchor subunit: sdhD (DMB82_0014260); succinate dehydrogenase flavoprotein subunit: frdA (DMB82_0017980); succinate dehydrogenase iron-sulfur subunit: DMB82_0017985; succinate dehydrogenase subunit C: frdC (DMB82_0017990); succinate dehydrogenase subunit D: frdD (DMB82_0017995). Alternatively: Succinate + NAD+ <=> Fumarate + NADH + H+ (R00402, EC 1.3.1.6). Catalysed by fumarate reductase (NADH): DMB82_0009840.
7. Succinate <=> Succinyl-CoA. ATP + Succinate + CoA <=> ADP + Orthophosphate + Succinyl-CoA (R00405, EC 6.2.1.5). Catalysed by succinyl-CoA synthetase alpha subunit: sucD (DMB82_0014230); succinyl-CoA synthetase beta subunit: sucC (DMB82_0014235).
8. Succinyl-CoA <=> 2-Oxoglutarate. Reaction R01197. No gene is listed for this step.
9. 2-Oxoglutarate <=> Isocitrate. Isocitrate + NADP+ <=> 2-Oxoglutarate + CO2 + NADPH + H+ (R00267, EC 1.1.1.42). Catalysed by isocitrate dehydrogenase: icd (DMB82_0011635).
10. Isocitrate <=> cis-Aconitate. Isocitrate <=> cis-Aconitate + H2O (R01900, EC 4.2.1.3). Catalysed by aconitate hydratase 2 / 2-methylisocitrate dehydratase: acnB (DMB82_0016995); aconitate hydratase A / 2-methylisocitrate dehydratase: acnA (DMB82_0009755).
11. cis-Aconitate <=> Citrate. Citrate <=> cis-Aconitate + H2O (R01325, EC 4.2.1.3). Catalysed by aconitate hydratase 2 / 2-methylisocitrate dehydratase: acnB; aconitate hydratase A / 2-methylisocitrate dehydratase: acnA.
12. Citrate <=> (3S)-Citryl-CoA. Reaction R01322. No gene is listed for this step.
13. (3S)-Citryl-CoA <=> Oxaloacetate + Acetyl-CoA. Reaction R00354. No gene is listed for this step.

Reaction sequence 9 (genes listed for only part of it)
1. Glycine <=> L-Serine. 5,10-Methylenetetrahydrofolate + Glycine + H2O <=> Tetrahydrofolate + L-Serine (R00945, EC 2.1.2.1). Catalysed by glycine hydroxymethyltransferase: DMB82_0006060.
2. L-Serine <=> Hydroxypyruvate. Reaction R00588. No gene is listed for this step.
3. Hydroxypyruvate <=> D-Glycerate. D-Glycerate + NAD+ <=> Hydroxypyruvate + NADH + H+ (R01388, EC 1.1.1.29, 1.1.1.81). Catalysed by glycerate dehydrogenase: DMB82_0008590; glyoxylate/hydroxypyruvate/2-ketogluconate reductase: ghrB (DMB82_0020015).
4. D-Glycerate <=> 2-Phospho-D-glycerate. D-Glycerate + ATP <=> 2-Phospho-D-glycerate + ADP (R08572, EC 2.7.1.165). Catalysed by glycerate 2-kinase: DMB82_0004475.
5. 2-Phospho-D-glycerate <=> Phosphoenolpyruvate. 2-Phospho-D-glycerate <=> Phosphoenolpyruvate + H2O (R00658, EC 4.2.1.11). Catalysed by enolase 1/2/3: eno (DMB82_0004505).
6. Phosphoenolpyruvate <=> Oxaloacetate. Reaction R00345 (ppc), as in step 1 of reaction sequence 6.
7. Oxaloacetate <=> (S)-Malate. Reaction R00342 (mdh), as in step 2 of reaction sequence 6.
8. (S)-Malate <=> L-Malyl-CoA. Reaction R01256. No gene is listed for this step.
9. L-Malyl-CoA <=> Glyoxylate. Reaction R00473. No gene is listed for this step.
10. Glyoxylate <=> Glycine. Reaction R00588. No gene is listed for this step.

Reaction sequence 10 (genes listed for only part of it)
1. Oxaloacetate + Propanoyl-CoA <=> 2-Methylcitrate. Reaction R00931. No gene is listed for this step.
2. 2-Methylcitrate <=> 2-Methyl-trans-aconitate. Reaction R11263. No gene is listed for this step.
3. 2-Methyl-trans-aconitate <=> (Z)-But-2-ene-1,2,3-tricarboxylate. Reaction R11264. No gene is listed for this step.
4. (Z)-But-2-ene-1,2,3-tricarboxylate <=> (2S,3R)-3-Hydroxybutane-1,2,3-tricarboxylate. (2S,3R)-3-Hydroxybutane-1,2,3-tricarboxylate <=> (Z)-But-2-ene-1,2,3-tricarboxylate + H2O (R04425, EC 4.2.1.99). Catalysed by aconitate hydratase 2 / 2-methylisocitrate dehydratase: acnB; aconitate hydratase A / 2-methylisocitrate dehydratase: acnA.
5. (2S,3R)-3-Hydroxybutane-1,2,3-tricarboxylate <=> Succinate. (2S,3R)-3-Hydroxybutane-1,2,3-tricarboxylate <=> Pyruvate + Succinate (R00409, EC 4.1.3.30). Catalysed by isocitrate/methylisocitrate lyase: aceA (DMB82_0018070).
6. Succinate <=> Fumarate. Reaction R02164 (sdhA, DMB82_0014250, sdhC, sdhD, frdA, DMB82_0017985, frdC, frdD), as in step 6 of reaction sequence 8.
7. Fumarate <=> (S)-Malate. Reaction R01082 (DMB82_0016215, fumC), as in step 5 of reaction sequence 8.
8. (S)-Malate <=> Oxaloacetate. Reaction R00342 (mdh), as in step 2 of reaction sequence 6. Alternatively: (S)-Malate + Quinone <=> Oxaloacetate + Hydroquinone (R00361, EC 1.1.5.4). Catalysed by malate dehydrogenase (quinone): mqo (DMB82_0007190).

Reaction sequence 11 (genes listed for only part of it)
1. Ascorbate <=> L-Ascorbate 6-phosphate. Protein N(pi)-phospho-L-histidine + Ascorbate <=> Protein histidine + L-Ascorbate 6-phosphate (R07671, EC 2.7.1.194). Catalysed by ascorbate PTS system EIIA or EIIAB component: DMB82_0011245, DMB82_0016970; ascorbate PTS system EIIB component: DMB82_0011230, DMB82_0016975; ascorbate PTS system EIIC component: DMB82_0011235, DMB82_0016980.
2. L-Ascorbate 6-phosphate <=> 3-Dehydro-L-gulonate 6-phosphate. Reaction R07677. No gene is listed for this step.
3. 3-Dehydro-L-gulonate 6-phosphate <=> L-Xylulose 5-phosphate. 3-Dehydro-L-gulonate 6-phosphate + H+ <=> L-Xylulose 5-phosphate + CO2 (R07125, EC 4.1.1.85). Catalysed by 3-dehydro-L-gulonate-6-phosphate decarboxylase: ulaD (DMB82_0017655).
4. L-Xylulose 5-phosphate <=> L-Ribulose 5-phosphate. L-Ribulose 5-phosphate <=> L-Xylulose 5-phosphate (R03244, EC 5.1.3.22). Catalysed by L-ribulose-5-phosphate 3-epimerase: DMB82_0017660.
5. L-Ribulose 5-phosphate <=> D-Xylulose 5-phosphate (R05850, EC 5.1.3.4). Catalysed by L-ribulose-5-phosphate 4-epimerase: araD (DMB82_0009805), araD (DMB82_0017665).

Reaction sequence 12 (genes listed for only part of it)
1. L-Aspartate <=> 4-Phospho-L-aspartate. ATP + L-Aspartate <=> ADP + 4-Phospho-L-aspartate (R00480, EC 2.7.2.4). Catalysed by aspartate kinase: lysC (DMB82_0018040); bifunctional aspartokinase / homoserine dehydrogenase 1: thrA (DMB82_0017515); bifunctional aspartokinase / homoserine dehydrogenase 2: DMB82_0000820.
2. 4-Phospho-L-aspartate <=> L-Aspartate 4-semialdehyde. L-Aspartate 4-semialdehyde + Orthophosphate + NADP+ <=> 4-Phospho-L-aspartate + NADPH + H+ (R02291, EC 1.2.1.11). Catalysed by aspartate-semialdehyde dehydrogenase: asd (DMB82_0018980).
3. L-Aspartate 4-semialdehyde <=> L-2,4-Diaminobutanoate. L-Glutamate + L-Aspartate 4-semialdehyde <=> 2-Oxoglutarate + L-2,4-Diaminobutanoate (R06977, EC 2.6.1.76). Catalysed by diaminobutyrate-2-oxoglutarate transaminase: DMB82_0010755.
4. L-2,4-Diaminobutanoate <=> N(gamma)-Acetyldiaminobutyrate. Reaction R06978. No gene is listed for this step.
5. N(gamma)-Acetyldiaminobutyrate <=> Ectoine. Reaction R06979. No gene is listed for this step.

Further reactions
- Acetyl-CoA <=> Malonyl-CoA. ATP + Acetyl-CoA + HCO3- <=> ADP + Orthophosphate + Malonyl-CoA (R00742, EC 6.4.1.2). Catalysed by acetyl-CoA carboxylase, biotin carboxylase subunit: accC (DMB82_0001235); acetyl-CoA carboxylase carboxyl transferase subunit alpha: accA (DMB82_0015660); acetyl-CoA carboxylase carboxyl transferase subunit beta: accD (DMB82_0007305); acetyl-CoA carboxylase biotin carboxyl carrier protein: accB (DMB82_0001240).
- 3-Hydroxypropionyl-CoA <=> Propenoyl-CoA. 3-Hydroxypropionyl-CoA <=> Propenoyl-CoA + H2O (R03045, EC 4.2.1.17). Catalysed by 3-hydroxyacyl-CoA dehydrogenase / enoyl-CoA hydratase / 3-hydroxybutyryl-CoA epimerase: fadJ (DMB82_0007220); 3-hydroxyacyl-CoA dehydrogenase / enoyl-CoA hydratase / 3-hydroxybutyryl-CoA epimerase / enoyl-CoA isomerase: fadB (DMB82_0018125).
- Propenoyl-CoA <=> Propanoyl-CoA. Propanoyl-CoA + NADP+ <=> Propenoyl-CoA + NADPH + H+ (R00919, EC 1.3.1.-). Catalysed by acrylyl-CoA reductase (NADPH): DMB82_0001260.
- Crotonoyl-CoA <=> (S)-3-Hydroxybutanoyl-CoA. (S)-3-Hydroxybutanoyl-CoA <=> Crotonoyl-CoA + H2O (R03026, EC 4.2.1.17). Catalysed by 3-hydroxyacyl-CoA dehydrogenase / enoyl-CoA hydratase / 3-hydroxybutyryl-CoA epimerase: fadJ; 3-hydroxyacyl-CoA dehydrogenase / enoyl-CoA hydratase / 3-hydroxybutyryl-CoA epimerase / enoyl-CoA isomerase: fadB.
- (S)-3-Hydroxybutanoyl-CoA <=> Acetoacetyl-CoA. (S)-3-Hydroxybutanoyl-CoA + NAD+ <=> Acetoacetyl-CoA + NADH + H+ (R01975, EC 1.1.1.35). Catalysed by 3-hydroxyacyl-CoA dehydrogenase / enoyl-CoA hydratase / 3-hydroxybutyryl-CoA epimerase: fadJ; 3-hydroxyacyl-CoA dehydrogenase / enoyl-CoA hydratase / 3-hydroxybutyryl-CoA epimerase / enoyl-CoA isomerase: fadB.
- Acetoacetyl-CoA <=> Acetyl-CoA. 2 Acetyl-CoA <=> CoA + Acetoacetyl-CoA (R00238, EC 2.3.1.16). Catalysed by acetyl-CoA acyltransferase: fadI (DMB82_0007215), fadA (DMB82_0018130).
- 2-Hydroxymuconate <=> gamma-Oxalocrotonate (R03966, EC 5.3.2.6). Catalysed by 4-oxalocrotonate tautomerase: pptA (DMB82_0010765), DMB82_0016520.
- 4-Hydroxy-2-oxopentanoate <=> Pyruvate + Acetaldehyde. Acetaldehyde + Pyruvate <=> 4-Hydroxy-2-oxopentanoate (R00750, EC 4.1.3.39). Catalysed by 4-hydroxy 2-oxovalerate aldolase: DMB82_0020230.
- Acetaldehyde <=> Acetyl-CoA. Acetaldehyde + CoA + NAD+ <=> Acetyl-CoA + NADH + H+ (R00228, EC 1.2.1.10). Catalysed by acetaldehyde dehydrogenase / alcohol dehydrogenase: adhE (DMB82_0011080).
- 2-Hydroxy-5-methyl-cis,cis-muconate <=> 2-Oxo-5-methyl-cis-muconate (R05389, EC 5.3.2.6). Catalysed by 4-oxalocrotonate tautomerase: pptA, DMB82_0016520.
- Oxaloacetate + Acetyl-CoA <=> Citrate. Citrate + CoA <=> Acetyl-CoA + H2O + Oxaloacetate (R00351, EC 2.3.3.1). Catalysed by citrate synthase: DMB82_0014270.
- Isocitrate <=> Oxalosuccinate. Isocitrate + NADP+ <=> Oxalosuccinate + NADPH + H+ (R01899, EC 1.1.1.42). Catalysed by isocitrate dehydrogenase: icd.
- Oxalosuccinate <=> 2-Oxoglutarate. Oxalosuccinate <=> 2-Oxoglutarate + CO2 (R00268, EC 1.1.1.42). Catalysed by isocitrate dehydrogenase: icd.
- 2-Oxoglutarate <=> L-Glutamate. L-Glutamate + NADP+ + H2O <=> 2-Oxoglutarate + Ammonia + NADPH + H+ (R00248, EC 1.4.1.13, 1.4.1.4). Catalysed by glutamate dehydrogenase (NADP+): gdhA (DMB82_0020290); glutamate synthase (NADPH) large chain: gltB (DMB82_0001495); glutamate synthase (NADPH) small chain: DMB82_0001490.
- 5-Oxopentanoate <=> Glutarate. 5-Oxopentanoate + NAD+ + H2O <=> Glutarate + NADH + H+ (R02401, EC 1.2.1.20). Catalysed by succinate-semialdehyde dehydrogenase / glutarate-semialdehyde dehydrogenase: DMB82_0010140.
- (R)-2-Hydroxyglutarate <=> 2-Oxoglutarate (R13036, EC 1.1.-.-). Catalysed by (R)-2-hydroxyglutarate dehydrogenase: DMB82_0009325.
- 5-Carboxy-2-pentenoyl-CoA <=> (3S)-3-Hydroxyadipyl-CoA. 5-Carboxy-2-pentenoyl-CoA + H2O <=> (3S)-3-Hydroxyadipyl-CoA (R06942, EC 4.2.1.17). Catalysed by 3-hydroxyacyl-CoA dehydrogenase / enoyl-CoA hydratase / 3-hydroxybutyryl-CoA epimerase: fadJ; 3-hydroxyacyl-CoA dehydrogenase / enoyl-CoA hydratase / 3-hydroxybutyryl-CoA epimerase / enoyl-CoA isomerase: fadB.
- (3S)-3-Hydroxyadipyl-CoA <=> 3-Oxoadipyl-CoA. (3S)-3-Hydroxyadipyl-CoA + NAD+ <=> 3-Oxoadipyl-CoA + NADH + H+ (R06941, EC 1.1.1.35). Catalysed by 3-hydroxyacyl-CoA dehydrogenase / enoyl-CoA hydratase / 3-hydroxybutyryl-CoA epimerase: fadJ; 3-hydroxyacyl-CoA dehydrogenase / enoyl-CoA hydratase / 3-hydroxybutyryl-CoA epimerase / enoyl-CoA isomerase: fadB.
- 3-Oxoadipyl-CoA <=> Succinyl-CoA. Succinyl-CoA + Acetyl-CoA <=> CoA + 3-Oxoadipyl-CoA (R00829, EC 2.3.1.16). Catalysed by acetyl-CoA acyltransferase: fadI, fadA.
- Acetate <=> Acetyl-CoA. ATP + Acetate + CoA <=> AMP + Diphosphate + Acetyl-CoA (R00235, EC 6.2.1.1). Catalysed by acetyl-CoA synthetase: acs (DMB82_0004130).
- CO2 <=> Formate. CO2 + Hydrogen <=> Formate (R12754, EC 1.17.98.5). Catalysed by formate dehydrogenase (hydrogenase) / hydrogen-dependent carbon dioxide reductase: fdhF (DMB82_0013460).
- 10-Formyltetrahydrofolate <=> 5,10-Methenyltetrahydrofolate. 5,10-Methenyltetrahydrofolate + H2O <=> 10-Formyltetrahydrofolate + H+ (R01655, EC 3.5.4.9). Catalysed by methylenetetrahydrofolate dehydrogenase (NADP+) / methenyltetrahydrofolate cyclohydrolase: folD (DMB82_0006905).
- 5,10-Methenyltetrahydrofolate <=> 5,10-Methylenetetrahydrofolate. 5,10-Methylenetetrahydrofolate + NADP+ <=> 5,10-Methenyltetrahydrofolate + NADPH (R01220, EC 1.5.1.5). Catalysed by methylenetetrahydrofolate dehydrogenase (NADP+) / methenyltetrahydrofolate cyclohydrolase: folD.
- 5,10-Methylenetetrahydrofolate <=> 5-Methyltetrahydrofolate. 5-Methyltetrahydrofolate + NAD+ <=> 5,10-Methylenetetrahydrofolate + NADH + H+ (R07168, EC 1.5.1.54). Catalysed by methylenetetrahydrofolate reductase (NADH): metF (DMB82_0000855).
- Cadaverine <=> 5-Aminopentanal. Cadaverine + 2-Oxoglutarate <=> 5-Aminopentanal + L-Glutamate (R12214, EC 2.6.1.82). Catalysed by putrescine aminotransferase: ygjG (DMB82_0013365).
- 5-Aminopentanal <=> 5-Aminopentanoate. 5-Aminopentanal + NAD+ + H2O <=> 5-Aminopentanoate + NADH + H+ (R12215, EC 1.2.1.19). Catalysed by aminobutyraldehyde dehydrogenase: patD (DMB82_0013370).
- (2R)-3-Sulfolactate <=> 3-Sulfopyruvate. (2R)-3-Sulfolactate + NAD+ <=> 3-Sulfopyruvate + NADH + H+ (R07136, EC 1.1.1.37). Catalysed by malate dehydrogenase: mdh.
- D-Galactonate <=> 2-Dehydro-3-deoxy-D-galactonate. D-Galactonate <=> 2-Dehydro-3-deoxy-D-galactonate + H2O (R03033, EC 4.2.1.6). Catalysed by galactonate dehydratase: dgoD (DMB82_0000155).
- 5-Carboxymethyl-2-hydroxymuconate <=> 5-Carboxy-2-oxohept-3-enedioate (R04379, EC 5.3.3.10). Catalysed by 5-carboxymethyl-2-hydroxymuconate isomerase: DMB82_0004960.
- 3-Oxopropanoate <=> Acetyl-CoA. 3-Oxopropanoate + CoA + NAD+ <=> Acetyl-CoA + CO2 + NADH + H+ (R00705, EC 1.2.1.18, 1.2.1.27). Catalysed by malonate-semialdehyde dehydrogenase (acetylating) / methylmalonate-semialdehyde dehydrogenase: DMB82_0013690.
- 3-Oxopropanoate <=> Acetyl-CoA. 3-Oxopropanoate + CoA + NADP+ <=> Acetyl-CoA + CO2 + NADPH + H+ (R00706, EC 1.2.1.18). Catalysed by malonate-semialdehyde dehydrogenase (acetylating) / methylmalonate-semialdehyde dehydrogenase: DMB82_0013690.
- D-Fructose 6-phosphate <=> D-Fructose 1,6-bisphosphate. ATP + D-Fructose 6-phosphate <=> ADP + D-Fructose 1,6-bisphosphate (R00756, EC 2.7.1.11). Catalysed by 6-phosphofructokinase 1: pfkA (DMB82_0000640), DMB82_0011225.
- Oxaloacetate <=> Phosphoenolpyruvate. ATP + Oxaloacetate <=> ADP + Phosphoenolpyruvate + CO2 (R00341, EC 4.1.1.49). Catalysed by phosphoenolpyruvate carboxykinase (ATP): pckA (DMB82_0018730).
- (S)-Malate <=> Pyruvate + CO2. (S)-Malate + NADP+ <=> Pyruvate + CO2 + NADPH + H+ (R00216, EC 1.1.1.40). Catalysed by malate dehydrogenase (oxaloacetate-decarboxylating)(NADP+): maeB (DMB82_0016415).
- Nitrite <=> Ammonia. Ammonia + 3 NADP+ + 2 H2O <=> Nitrite + 3 NADPH + 3 H+ (R00789, EC 1.7.1.4). Catalysed by nitrite reductase [NAD(P)H]: nirB.
- Acetaldehyde <=> Acetate. Acetaldehyde + NADP+ + H2O <=> Acetate + NADPH + H+ (R00711, EC 1.2.1.-). Catalysed by aldehyde dehydrogenase: DMB82_0019930.
- Ethylene glycol <=> Glycolaldehyde. Ethylene glycol + NAD+ <=> Glycolaldehyde + NADH + H+ (R01781, EC 1.1.1.77). Catalysed by lactaldehyde reductase: fucO (DMB82_0003790).
- Glycolaldehyde <=> Glycolate. Glycolaldehyde + NAD+ + H2O <=> Glycolate + NADH + H+ (R01333, EC 1.2.1.21). Catalysed by lactaldehyde dehydrogenase / glycolaldehyde dehydrogenase: aldA (DMB82_0019855).
- Glycolate <=> Glyoxylate. Glycolate + NADP+ <=> Glyoxylate + NADPH + H+ (R00465, EC 1.1.1.79). Catalysed by glyoxylate/hydroxypyruvate/2-ketogluconate reductase: ghrB.
- Glycolate <=> Glyoxylate. Glycolate + NAD+ <=> Glyoxylate + NADH + H+ (R00717, EC 1.1.1.29). Catalysed by glycerate dehydrogenase: DMB82_0008590.
- (S)-Malate <=> Glyoxylate. (S)-Malate + CoA <=> Acetyl-CoA + H2O + Glyoxylate (R00472, EC 2.3.3.9). Catalysed by malate synthase: aceB (DMB82_0018075).
- Pyruvate <=> Phosphoenolpyruvate. ATP + Pyruvate <=> ADP + Phosphoenolpyruvate (R00200, EC 2.7.1.40). Catalysed by pyruvate kinase: pykF (DMB82_0009380), pyk (DMB82_0011790).
- Pyruvate <=> Acetyl-CoA. Pyruvate + CoA + NAD+ <=> Acetyl-CoA + CO2 + NADH + H+ (R00209, EC 1.2.1.104). Catalysed by pyruvate dehydrogenase E1 component: aceE (DMB82_0017045); dihydrolipoyl dehydrogenase: lpdA (DMB82_0017035); pyruvate dehydrogenase E2 component (dihydrolipoyllysine-residue acetyltransferase): aceF (DMB82_0017040).
- Pyruvate <=> Acetyl-CoA. Acetyl-CoA + Formate <=> CoA + Pyruvate (R00212, EC 2.3.1.54). Catalysed by formate C-acetyltransferase: pflB (DMB82_0008915).
- Succinate semialdehyde <=> Succinate. Succinate semialdehyde + NAD+ + H2O <=> Succinate + NADH + H+ (R00713, EC 1.2.1.16). Catalysed by succinate-semialdehyde dehydrogenase / glutarate-semialdehyde dehydrogenase: DMB82_0010140.
- Succinate semialdehyde <=> Succinate. Succinate semialdehyde + NADP+ + H2O <=> Succinate + NADPH + H+ (R00714, EC 1.2.1.16, 1.2.1.79). Catalysed by succinate-semialdehyde dehydrogenase / glutarate-semialdehyde dehydrogenase: DMB82_0010140.
- L-Glutamate <=> L-Glutamine. 2 L-Glutamate + NADP+ <=> L-Glutamine + 2-Oxoglutarate + NADPH + H+ (R00114, EC 1.4.1.13). Catalysed by glutamate synthase (NADPH) large chain: gltB; glutamate synthase (NADPH) small chain: DMB82_0001490.
- 2-Oxoglutarate <=> Succinyl-CoA. 2-Oxoglutarate + CoA + NAD+ <=> Succinyl-CoA + CO2 + NADH + H+ (R08549, EC 1.2.1.105). Catalysed by 2-oxoglutarate dehydrogenase E1 component: sucA (DMB82_0014245); dihydrolipoyl dehydrogenase: lpdA; 2-oxoglutarate dehydrogenase E2 component (dihydrolipoamide succinyltransferase): odhB (DMB82_0014240).

The pathway described above: Microbial metabolism in diverse environments - Pectobacterium aquaticum
KEGG pathway paqu01120
Class: Pathway map
